Model Exported from COBRA Toolbox (hongzhonglu/yeast_GEM_multi_omics_analysis): Pyrimidine metabolism
Organism: Saccharomyces cerevisiae S288C
47 reactions and 32 genes.

reaction | equation | compartment | EC | gene rule | PMID
r_0250: carbamoyl-phosphate synthase (glutamine-hydrolysing) | 2 ATP + bicarbonate + H2O + L-glutamine => 2 ADP + carbamoyl phosphate + 2 H+ + L-glutamate + phosphate | cytoplasm | - | URA2 and CPA2 and CPA1 | -
r_0214: aspartate carbamoyltransferase | carbamoyl phosphate + L-aspartate => H+ + N-carbamoyl-L-aspartate + phosphate | cytoplasm | - | URA2 | -
r_0349: dihydroorotase | (S)-dihydroorotate + H2O <=> H+ + N-carbamoyl-L-aspartate | cytoplasm | - | URA4 | -
r_0326: dCMP deaminase | dCMP + H+ + H2O <=> ammonium + dUMP | cytoplasm | - | DCD1 | -
r_1045: thymidylate synthase | 5,10-methylenetetrahydrofolate + dUMP => dihydrofolic acid + dTMP | cytoplasm | - | CDC21 | -
r_1617: 5'-nucleotidase (dTMP) | dTMP + H2O => phosphate + thymidine | cytoplasm | - | YGK1 or YBR242W | -
r_2074: thymidine kinase (ATP:thymidine) | ATP + thymidine => ADP + dTMP + H+ | cytoplasm | - | - | -
r_1079: uridylate kinase (dUMP) | ATP + dUMP => ADP + dUDP | cytoplasm | - | URA6 | -
r_1618: 5'-nucleotidase (dUMP) | dUMP + H2O => 2'-deoxyuridine + phosphate | cytoplasm | - | - | -
r_1734: deoxyuridine kinase (ATP:deoxyuridine) | 2'-deoxyuridine + ATP => ADP + dUMP + H+ | cytoplasm | - | - | -
r_0453: dihydoorotic acid dehydrogenase | (S)-dihydroorotate + fumarate => orotate + succinate | cytoplasm | - | URA1 | -
r_0820: orotate phosphoribosyltransferase | diphosphate + orotidine 5'-(dihydrogen phosphate) <=> orotate + PRPP | cytoplasm | - | URA5 or URA10 | -
r_1074: uracil phosphoribosyltransferase | PRPP + uracil => diphosphate + UMP | cytoplasm | - | FUR1 | -
r_1072: UMP kinase | ATP + UMP => ADP + UDP | cytoplasm | - | URA6 | -
r_0790: nucleoside diphosphatase | H2O + UDP => H+ + phosphate + UMP | cytoplasm | - | YND1 | -
r_0791: nucleoside diphosphatase | H2O + UDP => H+ + phosphate + UMP | cytoplasm | - | GDA1 | -
r_0811: nucleoside-diphosphate kinase (ATP:UDP) | ATP + UDP => ADP + UTP | cytoplasm | - | YNK1 | -
r_0306: CTP synthase (glutamine) | ATP + H2O + L-glutamine + UTP => ADP + CTP + 2 H+ + L-glutamate + phosphate | cytoplasm | - | URA7 or URA8 | -
r_0806: nucleoside triphosphatase | CTP + H2O => CDP + H+ + phosphate | cytoplasm | - | YND1 | -
r_0792: nucleoside diphosphatase | CDP + H2O => CMP + H+ + phosphate | cytoplasm | - | YND1 | -
r_0795: nucleoside diphosphate kinase | ATP + CDP => ADP + CTP | cytoplasm | - | YNK1 | -
r_0971: ribonucleoside-triphosphate reductase (CTP) | CTP + H+ + TRX1 => dCTP + H2O + TRX1 disulphide | cytoplasm | - | TRX2 | -
r_0327: dCTP deaminase | dCTP + H+ + H2O => ammonium + dUTP | cytoplasm | - | DCD1 | -
r_0364: dUTP diphosphatase | dUTP + H2O => diphosphate + dUMP + H+ | cytoplasm | - | HAM1 or DUT1 | -
r_0976: ribonucleotide reductase | CDP + H+ + TRX1 => dCDP + H2O + TRX1 disulphide | cytoplasm | - | RNR1 or RNR4 or RNR3 or RNR2 | -
r_1704: cytidylate kinase (dCMP) | ATP + dCMP <=> ADP + dCDP | cytoplasm | - | URA6 | -
r_0307: CTP synthase (NH3) | ammonium + ATP + UTP => ADP + CTP + 2 H+ + phosphate | cytoplasm | - | URA7 or URA8 | -
r_0805: nucleoside triphosphatase | H2O + UTP => H+ + phosphate + UDP | cytoplasm | - | YND1 | -
r_0973: ribonucleoside-triphosphate reductase (UTP) | H+ + UTP + TRX1 => dUTP + H2O + TRX1 disulphide | cytoplasm | - | TRX2 | -
r_0821: orotidine-5'-phosphate decarboxylase | H+ + orotidine 5'-(dihydrogen phosphate) => CO2 + UMP | cytoplasm | - | URA3 | -
r_0977: ribonucleotide reductase | CDP + H+ + TRX1 => dCDP + H2O + TRX1 disulphide | cytoplasm | - | RNR1 or RNR4 or RNR3 or RNR2 | -
r_1073: UMP kinase | ATP + UMP => ADP + UDP | cytoplasm | - | URA6 | -
r_1080: uridylate kinase (dUMP) | ATP + dUMP => ADP + dUDP | cytoplasm | - | URA6 | -
r_1615: 5'-nucleotidase (dCMP) | dCMP + H2O => deoxycytidine + phosphate | cytoplasm | - | YGK1 or YBR242W | -
r_1690: CMP nucleosidase | CMP + H2O => cytosine + ribose-5-phosphate | cytoplasm | - | - | -
r_0318: cytosine deaminase | cytosine + H+ + H2O => ammonium + uracil | cytoplasm | - | FCY1 | -
r_1095: yUMP synthetase | ribose-5-phosphate + uracil <=> H2O + pseudouridine 5'-phosphate | cytoplasm | - | DEG1 or PUS2 or PUS4 or PUS1 | -
r_2031: pyrimidine-nucleoside phosphorylase (uracil) | phosphate + uridine <=> alpha-D-ribose 1-phosphate(2-) + uracil | cytoplasm | - | - | -
r_1703: cytidylate kinase (CMP) | ATP + CMP => ADP + CDP | cytoplasm | - | URA6 | -
r_4357: alkaline phosphatase | H2O + uridine 2'-phosphate => phosphate + uridine | cytoplasm | - | - | -
r_4045: uridine hydrolase | H2O + uridine => D-ribose + uracil | cytoplasm | - | URH1 | -
r_4359: Uridine 3'-monophosphate phosphohydrolase | H2O + 3'-UMP => phosphate + uridine | cytoplasm | - | - | -
r_4370: alkaline phosphatase | H2O + cytidine 2'-phosphate => cytidine + phosphate | cytoplasm | - | - | -
r_4756: cytidine nucleosidase | cytidine + H2O => cytosine + D-ribose | cytoplasm | - | URH1 | -
r_4413: deoxynucleotide 3'-phosphatase | H2O + thymidine 3'-monophosphate => phosphate + thymidine | cytoplasm | - | - | -
r_4436: nucleotide-specific phosphatase (thymidine 5'-monophosphate) | H2O + thymidine 5'-monophosphate => phosphate + thymidine | cytoplasm | - | - | -
r_4764: 5-methylcytosine deaminase | H+ + H2O + 5-methylcytosine => ammonium + thymine | cytoplasm | - | FCY1 | -

Genes: URA2, CPA2, CPA1, URA7, URA8, FCY1, DCD1, URA4, HAM1, DUT1, URA1, YND1, GDA1, YNK1, URA5, URA10, URA3, TRX2, RNR1, RNR4, RNR3, RNR2, CDC21, URA6, FUR1, DEG1, PUS2, PUS4, PUS1, YGK1, YBR242W, URH1